AGORA2 Bacteroides vulgatus ERR1022458: Purine catabolism
Organism: Bacteroides vulgatus ERR1022458
9 reactions and 9 genes.

1. 5aizc decarboxylase (5AIZCDC), EC 4.1.1.21
   5-amino-1-(5-phospho-D-ribosyl)imidazole-4-carboxylate + H+ -> 5-amino-1-(5-phospho-D-ribosyl)imidazole + CO2  (cytosol)
   Genes: (unknown gene and ERR1022458.contigs.RAST.CDS.366) or ERR1022458.contigs.RAST.CDS.366
   MetaNetX MNXR81638

2. 5-Nucleotidase (IMP) (NTD11), EC 3.1.3.5, 3.1.3.99
   H2O + IMP -> Inosine + phosphate  (cytosol)
   Genes: ERR1022458.contigs.RAST.CDS.1350 or ERR1022458.contigs.RAST.CDS.4401 or ERR1022458.contigs.RAST.CDS.1351
   Rhea 27721; KEGG R01126; MetaNetX MNXR102030

3. Purine-Nucleoside Phosphorylase (Inosine) (PUNP5), EC 2.4.2.1, 2.4.2.15
   Inosine + phosphate <-> Hypoxanthine + alpha-D-Ribose 1-phosphate  (cytosol)
   Genes: ERR1022458.contigs.RAST.CDS.47 or ERR1022458.contigs.RAST.CDS.2566
   Rhea 27649; KEGG R01863; MetaNetX MNXR103347

4. Purine-Nucleoside Phosphorylase (Deoxyinosine) (PUNP6), EC 2.4.2.1, 2.4.2.4
   Deoxyinosine + phosphate <-> 2-Deoxy-D-ribose 1-phosphate + Hypoxanthine  (cytosol)
   Genes: ERR1022458.contigs.RAST.CDS.47 or ERR1022458.contigs.RAST.CDS.2566
   Rhea 27753; KEGG R02748; MetaNetX MNXR103348

5. Purine-Nucleoside Phosphorylase (Deoxyadenosine) (PUNP2), EC 2.4.2.1
   2-deoxyadenosine + phosphate <-> 2-Deoxy-D-ribose 1-phosphate + Adenine  (cytosol)
   Genes: ERR1022458.contigs.RAST.CDS.2566 or ERR1022458.contigs.RAST.CDS.47
   Rhea 27745; KEGG R02557; MetaNetX MNXR103344

6. Purine-Nucleoside Phosphorylase (Deoxyguanosine) (PUNP4), EC 2.4.2.1, 2.4.2.4
   Deoxyguanosine + phosphate <-> 2-Deoxy-D-ribose 1-phosphate + Guanine  (cytosol)
   Genes: ERR1022458.contigs.RAST.CDS.2566 or ERR1022458.contigs.RAST.CDS.47
   Rhea 27741; KEGG R01969; MetaNetX MNXR103346

7. Guanine Deaminase (GUAD), EC 3.5.4.3
   Guanine + H2O + H+ -> Ammonium + Xanthine  (cytosol)
   Genes: ERR1022458.contigs.RAST.CDS.983
   Rhea 14668; KEGG R01676; MetaNetX MNXR100464

8. xanthine phosphoribosyltransferase (XPPT), EC 2.4.2.22, 2.4.2.8
   5-Phospho-alpha-D-ribose 1-diphosphate + Xanthine -> Diphosphate + Xanthosine 5-phosphate  (cytosol)
   Genes: ERR1022458.contigs.RAST.CDS.147 or ERR1022458.contigs.RAST.CDS.3579
   KEGG R02142; MetaNetX MNXR105243

9. Purine-Nucleoside Phosphorylase (Guanosine) (PUNP3), EC 2.4.2.1, 2.4.2.15
   Guanosine + phosphate <-> Guanine + alpha-D-Ribose 1-phosphate  (cytosol)
   Genes: ERR1022458.contigs.RAST.CDS.2566 or ERR1022458.contigs.RAST.CDS.47
   Rhea 13236; KEGG R02147; MetaNetX MNXR103345

Genes: ERR1022458.contigs.RAST.CDS.366, ERR1022458.contigs.RAST.CDS.983, ERR1022458.contigs.RAST.CDS.1350, ERR1022458.contigs.RAST.CDS.4401, ERR1022458.contigs.RAST.CDS.1351, ERR1022458.contigs.RAST.CDS.2566, ERR1022458.contigs.RAST.CDS.47, ERR1022458.contigs.RAST.CDS.147, ERR1022458.contigs.RAST.CDS.3579